One subsystem of panLactobacillus_iners (korem-lab/pymgpipe), a genome-scale metabolic model of an organism or community that the file does not name: 6 reactions.

1. diaminohydroxyphosphoribosylaminopyrimidine deaminase
   2,5-Diamino-6-hydroxy-4-(5-phosphoribosylamino)-pyrimidine + H2O + H+ -> 5-Amino-6-(5-phosphoribosylamino)uracil + Ammonium  (cytosol)

2. Ferroxidase, EC 1.16.3.1
   4 Fe2+ + 4 H+ + O2 -> 4 Fe3+ + 2 H2O  (cytosol)

3. GTP diphosphokinase, EC 2.7.6.5
   ATP + GTP -> AMP + Guanosine 3-diphosphate 5-triphosphate + H+  (cytosol)

4. Riboflavin Kinase, EC 2.7.1.26
   ATP + Riboflavin -> ADP + FMN + H+  (cytosol)

5. FMN Adenylyltransferase, EC 2.7.7.2
   ATP + FMN + H+ -> FAD + Diphosphate  (cytosol)

6. FMN reductase, EC 1.5.1.-, 1.5.1.36, 1.5.1.39
   FMN + H+ + NADH -> Reduced FMN + NAD+  (cytosol)

Subsystem: Vitamin B2 metabolism